Bdellovibrionota (hariszaf/metabolic_toy_model): genome-scale metabolic model of an organism or community that the file does not name
File Bdellovibrionota.sbml in the GitHub repository hariszaf/metabolic_toy_model.
kbase_compartment_data_c0: {'pH': 7, 'potential': 0, 'compartmentIndex': '0'}
kbase_compartment_data_e0: {'pH': 7, 'potential': 0, 'compartmentIndex': '0'}

The model has 823 reactions, 854 metabolites and 531 genes. Metabolites by compartment: cytosol 811, extracellular 43.
The model file names no subsystems; reactions are grouped by the subsystem or pathway that their identifiers have in BiGG, VMH, KEGG or MetaCyc, so a group may be only a fragment of its pathway.

Subsystems (reactions, genes):
- Reactions with no subsystem: 210, 165
- Pyrimidine metabolism: 58, 26
- Purine metabolism: 52, 30
- Transport: 52, 56
- Exchange and demand reactions: 45, 0
- Fatty acid biosynthesis: 32, 18
- Glycine, serine and threonine metabolism: 16, 18
- Porphyrin and chlorophyll metabolism: 15, 12
- Valine, leucine and isoleucine degradation: 15, 19
- Arginine and proline metabolism: 14, 11
- Alanine, aspartate and glutamate metabolism: 14, 16
- Folate biosynthesis: 13, 10
- Lipopolysaccharide biosynthesis: 13, 15
- Fatty acid elongation: 13, 8
- Cysteine and methionine metabolism: 13, 14
- Fatty Acid Degradation: 12, 14
- Glycolysis / Gluconeogenesis: 11, 13
- Citrate cycle (TCA cycle): 11, 11
- Lysine biosynthesis: 10, 8
- Riboflavin metabolism: 9, 5
- Nicotinate and nicotinamide metabolism: 9, 8
- Phenylalanine, tyrosine and tryptophan biosynthesis: 8, 6
- Pentose phosphate pathway: 8, 7
- Terpenoid backbone biosynthesis: 7, 7
- biotin biosynthesis I: 7, 7
- Peptidoglycan biosynthesis: 6, 4
- Glyoxylate and dicarboxylate metabolism: 6, 6
- Pantothenate and CoA biosynthesis: 6, 4
- Methane metabolism: 6, 5
- One carbon pool by folate: 6, 4
- Pyruvate metabolism: 6, 6
- Ubiquinone and other terpenoid-quinone biosynthesis: 6, 7
- Amino sugar and nucleotide sugar metabolism: 6, 6
- Fructose and mannose metabolism: 5, 4
- Vitamin B6 metabolism: 5, 4
- Histidine metabolism: 5, 6
- Streptomycin biosynthesis: 5, 6
- Glutathione metabolism: 4, 8
- Glycerophospholipid metabolism: 4, 2
- Phenylalanine metabolism: 4, 5
- Propanoate metabolism: 4, 4
- superpathway of chorismate metabolism: 3, 3
- Tyrosine metabolism: 3, 3
- Lysine degradation: 3, 3
- Nitrogen metabolism: 3, 2
- D-Glutamine and D-glutamate metabolism: 3, 4
- beta-Alanine metabolism: 3, 4
- Benzoate degradation: 2, 3
- Pentose and glucuronate interconversions: 2, 2
- Inositol phosphate metabolism: 2, 1
- Carbon fixation in photosynthetic organisms: 2, 2
- Phosphonate and phosphinate metabolism: 2, 2
- Lipoic acid metabolism: 2, 1
- Butanoate metabolism: 2, 5
- Valine, leucine and isoleucine biosynthesis: 2, 1
- D-Alanine metabolism: 2, 2
- aerobic respiration I (cytochrome c): 2, 6
- Synthesis and degradation of ketone bodies: 2, 3
- Glycerolipid metabolism: 2, 3
- long-chain fatty acid activation: 2, 3
- Tryptophan metabolism: 2, 1
- superpathway of (Kdo)2-lipid A biosynthesis: 1, 1
- (aminomethyl)phosphonate degradation: 1, 1
- Cyanoamino acid metabolism: 1, 1
- L-lysine biosynthesis I: 1, 1
- superpathway of phospholipid biosynthesis I (bacteria): 1, 1
- Galactose metabolism: 1, 1
- superoxide radicals degradation: 1, 1
- Aminoacyl-tRNA biosynthesis: 1, 1
- rubber biosynthesis: 1, 1
- formaldehyde oxidation II (glutathione-dependent): 1, 1
- ATP biosynthesis: 1, 7
- Geraniol degradation: 1, 1
- Starch and sucrose metabolism: 1, 1
- acetoin degradation: 1, 2
- ophiobolin F biosynthesis: 1, 1
- Sulfur metabolism: 1, 1
- phenylmercury acetate degradation: 1, 1
- Flavonoid biosynthesis: 1, 1
- superpathway of histidine, purine, and pyrimidine biosynthesis: 1, 1
- 9-decynoate biosynthesis: 1, 3
- muropeptide degradation: 1, 1
- sedoheptulose bisphosphate bypass: 1, 1
- Sphingolipid metabolism: 1, 1
- UDP-N-acetyl-beta-L-fucosamine biosynthesis: 1, 1
- pyoverdine I biosynthesis: 1, 1
- L-lysine degradation VII: 1, 0

Biomass reaction GramNegativeBiomass: 0.00280458 CoA + 0.00280458 ACP + 0.00280458 NAD + 0.00280458 NADP + 0.00280458 K+ + 0.00280458 Mg + 0.00280458 fe3 + 0.00280458 Ca2+ + 0.00280458 Cl- + 0.00280458 Co2+ + 0.00280458 Cu2+ + 0.00280458 FAD + 0.00280458 Fe2+ + 0.00280458 Mn2+ + 0.00280458 Sulfate + 0.00280458 Zn2+ + 0.00280458 Pyridoxal phosphate + 0.00280458 Riboflavin + 0.00280458 S-Adenosyl-L-methionine + 0.00280458 10-Formyltetrahydrofolate + 0.00280458 Tetrahydrofolate + 0.00280458 5-Methyltetrahydrofolate + 0.00280458 GSH + 0.00280458 Heme + 0.00280458 Siroheme + 0.00280458 Spermidine + 0.00280458 Putrescine + 0.00280458 TPP + 0.00280458 Ubiquinone-8 + 0.00280458 2-Demethylmenaquinone 8 + 0.00280458 Menaquinone 8 + 0.00280458 Calomide + 0.00280458 BIOT + 0.00280458 UDP-N-acetylglucosamine + 0.00280458 FMN + 0.0311018 Stearoylcardiolipin (B. subtilis) + 0.0311018 Phosphatidylglycerol dioctadecanoyl + 0.0311018 phosphatidylethanolamine dioctadecanoyl + 0.0250024 core oligosaccharide lipid A + 0.0250024 Bactoprenyl diphosphate + 0.0250024 Peptidoglycan polymer (n subunits) + 0.218776 L-Glutamate + 35.5467 H2O + 0.509142 Glycine + 0.427324 L-Alanine + 0.285031 L-Lysine + 0.200544 L-Aspartate + 0.246345 L-Arginine + 0.218776 L-Glutamine + 0.1792 L-Serine + 0.127619 L-Methionine + 0.0471346 L-Tryptophan + 0.154299 L-Phenylalanine + 0.120504 L-Tyrosine + 0.0760378 L-Cysteine + 0.374853 L-Leucine + 0.0791505 L-Histidine + 0.184092 L-Proline + 0.200544 L-Asparagine + 0.351731 L-Valine + 0.210772 L-Threonine + 0.241453 L-Isoleucine + 0.0160158 dATP + 0.0160158 dGTP + 0.0160158 dCTP + 0.0160158 TTP + 40.1101 ATP + 0.135368 GTP + 0.0840795 CTP + 0.0908058 UTP + Protein biosynthesis + DNA replication + RNA transcription => 0.00280458 apo-ACP + 39.9972 Phosphate + 0.00280458 Dimethylbenzimidazole + 0.00280458 Cobinamide + 0.0250024 Peptidoglycan polymer (n-1 subunits) + 0.48446 PPi + 40 ADP + 40 H+ + Biomass